EMBL GEMs Staphylococcus vitulinus F1028: Valine, leucine and isoleucine degradation
Organism: Staphylococcus vitulinus F1028
4 reactions and 2 genes.
The model file names no subsystems; reactions are grouped by the subsystem or pathway that their identifiers have in BiGG, VMH, KEGG or MetaCyc, so a group may be only a fragment of its pathway.

1. 2 Methylprop 2 enoyl CoA  2 Methylbut 2 enoyl CoA, EC 4.2.1.17
   H2O + Trans-2-Methylbut-2-enoyl-CoA ⇌ (S)-3-Hydroxy-2-methylbutyryl-CoA  (cytosol)
   Genes: I6J10_RS02900 [WP_016911440_1]

2. 3 hydroxyacyl CoA dehydrogenase  2 Methylacetoacetyl CoA, EC 1.1.1.35
   Nicotinamide adenine dinucleotide + (S)-3-Hydroxy-2-methylbutyryl-CoA ⇌ H+ + Nicotinamide adenine dinucleotide - reduced + 2-Methyl-3-acetoacetyl-CoA  (cytosol)

3. 2-Methylacetyl-CoA thiolase, EC 2.3.1.9
   Coenzyme A + 2-Methyl-3-acetoacetyl-CoA → Acetyl-CoA + Propanoyl-CoA  (cytosol)
   Genes: WP_016912862.1

4. 2-oxoisovalerate dehydrogenase (acylating; 3-methyl-2-oxopentanoate), EC 1.2.1.25
   (S)-3-Methyl-2-oxopentanoate + Coenzyme A + Nicotinamide adenine dinucleotide → CO2 + Nicotinamide adenine dinucleotide - reduced + 2-Methylbutanoyl-CoA  (cytosol)